AGORA 1.03 Gordonia terrae C-6: Purine synthesis
Organism: Gordonia terrae C-6
12 reactions and 15 genes.

1. adenylsuccinate lyase (ADSL1r), EC 4.3.2.2
   N6-(1,2-Dicarboxyethyl)-AMP <=> AMP + Fumarate  (cytosol)
   Genes: 1316928.3.peg.3842

2. adenylosuccinate lyase (ADSL2r), EC 4.3.2.2
   (S)-2-[5-Amino-1-(5-phospho-D-ribosyl)imidazole-4-carboxamido]succinate <=> 5-Amino-1-(5-Phospho-D-ribosyl)imidazole-4-carboxamide + Fumarate  (cytosol)
   Genes: 1316928.3.peg.3842

3. Phosphoribosylaminoimidazolecarboxamide Formyltransferase (AICART), EC 2.1.2.3
   10-Formyltetrahydrofolate + 5-Amino-1-(5-Phospho-D-ribosyl)imidazole-4-carboxamide <=> 5-Formamido-1-(5-phospho-D-ribosyl)imidazole-4-carboxamide + 5,6,7,8-Tetrahydrofolate  (cytosol)
   Genes: 1316928.3.peg.3156

4. IMP Cyclohydrolase (IMPC), EC 2.1.2.3, 3.5.4.10
   H2O + IMP <=> 5-Formamido-1-(5-phospho-D-ribosyl)imidazole-4-carboxamide  (cytosol)
   Genes: 1316928.3.peg.3156

5. Glutamine Phosphoribosyldiphosphate Amidotransferase (GLUPRT), EC 2.4.2.14
   L-glutamine + H2O + 5-Phospho-alpha-D-ribose 1-diphosphate => L-glutamate(1-) + Diphosphate + 5-Phospho-beta-D-ribosylamine  (cytosol)
   Genes: 1316928.3.peg.1661

6. phosphoribosylglycinamide synthetase (PRAGS)
   ATP + Glycine + 5-Phospho-beta-D-ribosylamine => ADP + N1-(5-Phospho-D-ribosyl)glycinamide + H+ + phosphate  (cytosol)
   Genes: 1316928.3.peg.3836

7. phosphoribosylglycinamide formyltransferase, irreversible (GARFTi)
   10-Formyltetrahydrofolate + N1-(5-Phospho-D-ribosyl)glycinamide => N2-Formyl-N1-(5-phospho-D-ribosyl)glycinamide + H+ + 5,6,7,8-Tetrahydrofolate  (cytosol)
   Genes: 1316928.3.peg.262 or 1316928.3.peg.3157 or 1316928.3.peg.883

8. Phosphoribosylformylglycinamidine Synthase (PRFGS), EC 6.3.5.3
   ATP + N2-Formyl-N1-(5-phospho-D-ribosyl)glycinamide + L-glutamine + H2O => ADP + 2-(Formamido)-N1-(5-phospho-D-ribosyl)acetamidine + L-glutamate(1-) + H+ + phosphate  (cytosol)
   Genes: 1316928.3.peg.1669 or 1316928.3.peg.3849 or 1316928.3.peg.3850

9. phosphoribosylaminoimidazole synthase (PRAIS), EC 6.3.3.1
   ATP + 2-(Formamido)-N1-(5-phospho-D-ribosyl)acetamidine => ADP + 5-amino-1-(5-phospho-D-ribosyl)imidazole + 2 H+ + phosphate  (cytosol)
   Genes: 1316928.3.peg.1660

10. Phosphoribosylaminoimidazole carboxylase (AIRC4)
   5-amino-1-(5-phospho-D-ribosyl)imidazole + ATP + Bicarbonate => 5-amino-1-(5-phospho-D-ribosyl)imidazole-4-carboxylate + ADP + H+ + phosphate  (cytosol)
   Genes: 1316928.3.peg.2499 or 1316928.3.peg.2500

11. phosphoribosylaminoimidazolesuccinocarboxamide synthase (PRASCSi), EC 6.3.2.6
   5-amino-1-(5-phospho-D-ribosyl)imidazole-4-carboxylate + L-aspartate(1-) + ATP => (S)-2-[5-Amino-1-(5-phospho-D-ribosyl)imidazole-4-carboxamido]succinate + ADP + H+ + phosphate  (cytosol)
   Genes: 1316928.3.peg.3844

12. GAR transformylase-T (GART), EC 2.1.2, 2.1.2.-
   ATP + Formate + N1-(5-Phospho-D-ribosyl)glycinamide => ADP + N2-Formyl-N1-(5-phospho-D-ribosyl)glycinamide + H+ + phosphate  (cytosol)
   Genes: g.31992.CDS.43

Genes: 1316928.3.peg.3842, 1316928.3.peg.3156, 1316928.3.peg.2499, 1316928.3.peg.2500, 1316928.3.peg.262, 1316928.3.peg.3157, 1316928.3.peg.883, g.31992.CDS.43, 1316928.3.peg.1661, 1316928.3.peg.3836, 1316928.3.peg.1660, 1316928.3.peg.3844, 1316928.3.peg.1669, 1316928.3.peg.3849, 1316928.3.peg.3850